Model Exported from COBRA Toolbox (qLSLab/integrate): Pyruvate metabolism
Organism: an organism or community that the file does not name
3 reactions and 3 genes.
The model file names no subsystems; reactions are grouped by the subsystem or pathway that their identifiers have in BiGG, VMH, KEGG or MetaCyc, so a group may be only a fragment of its pathway.

reaction | equation | compartment | EC | gene rule | PMID
ME2 | malatem + NADm → pyruvatem + NADHm + CO2m | mitochondrion | 1.1.1.38, 1.1.1.39 | HGNC:6984 | -
PC | pyruvatem + ATPm + HCO3m → OAAm + ADPm + Hm + Pim | mitochondrion | 6.4.1.1 | HGNC:8636 | -
ME3 | malatem + NADPm → pyruvatem + CO2m + NADPHm | mitochondrion | 1.1.1.40 | HGNC:6985 | -